GCA_003086375-draft (mjrimon/Sulfolobus-panGEM): oleate biosynthesis I (plants)
Organism: an organism or community that the file does not name
33 reactions and 1 gene.

reaction | equation | compartment | EC | gene rule | PMID
rxn00873_c0: Butanoate:CoA ligase (AMP-forming) | ATP + CoA + Butyrate → H+ + AMP + PPi + Butyryl-CoA | cytosol | 6.2.1.2, 6.2.1.3 | PVU70604.1 | -
rxn00947_c0: Palmitate:CoA ligase (AMP-forming) | ATP + CoA + Palmitate → H+ + AMP + PPi + Palmitoyl-CoA | cytosol | 6.2.1.2, 6.2.1.3 | PVU70604.1 | -
rxn05247_c0: FACOAL140(ISO) | ATP + CoA + fa1 → AMP + PPi + fa1coa | cytosol | 6.2.1.2, 6.2.1.3 | PVU70604.1 | -
rxn05248_c0: FACOAL150(anteiso) | ATP + CoA + fa4 → AMP + PPi + fa4coa | cytosol | 6.2.1.2, 6.2.1.3 | PVU70604.1 | -
rxn05249_c0: FACOAL150(ISO) | ATP + CoA + fa3 → AMP + PPi + fa3coa | cytosol | 6.2.1.2, 6.2.1.3 | PVU70604.1 | -
rxn05250_c0: FACOAL160(ISO) | ATP + CoA + fa6 → AMP + PPi + fa6coa | cytosol | 6.2.1.2, 6.2.1.3 | PVU70604.1 | -
rxn05251_c0: FACOAL170(anteiso) | ATP + CoA + fa12 → AMP + PPi + fa12coa | cytosol | 6.2.1.2, 6.2.1.3 | PVU70604.1 | -
rxn05252_c0: FACOAL170(ISO) | ATP + CoA + fa11 → AMP + PPi + fa11coa | cytosol | 6.2.1.2, 6.2.1.3 | PVU70604.1 | -
rxn05736_c0: acyl-coenzyme A ligase | ATP + CoA + Myristic acid → H+ + AMP + PPi + Myristoyl-CoA | cytosol | 6.2.1.2, 6.2.1.3 | PVU70604.1 | -
rxn08448_c0: fatty-acid-CoA ligase (decanoate transport via vectoral Co-A coupling) | ATP [cytosol] + CoA [cytosol] + H+ [extracellular space] + Decanoate [extracellular space] → 2 H+ [cytosol] + AMP [cytosol] + PPi [cytosol] + Decanoyl-CoA [cytosol] | several | 6.2.1.2, 6.2.1.3 | PVU70604.1 | -
rxn08449_c0: fatty-acid-CoA ligase (dodecanoate transport via vectoral Co-A coupling) | ATP [cytosol] + CoA [cytosol] + H+ [extracellular space] + ddca [extracellular space] → 2 H+ [cytosol] + AMP [cytosol] + PPi [cytosol] + Lauroyl-CoA [cytosol] | several | 6.2.1.2, 6.2.1.3 | PVU70604.1 | -
rxn08450_c0: fatty-acid-CoA ligase (tetradecanoate transport via vectoral Co-A coupling) | ATP [cytosol] + CoA [cytosol] + H+ [extracellular space] + Myristic acid [extracellular space] → 2 H+ [cytosol] + AMP [cytosol] + PPi [cytosol] + Myristoyl-CoA [cytosol] | several | 6.2.1.2, 6.2.1.3 | PVU70604.1 | -
rxn08451_c0: fatty-acid-CoA ligase (tetradecenoate transport via vectoral Co-A coupling) | ATP [cytosol] + CoA [cytosol] + H+ [extracellular space] + tetradecenoate [extracellular space] → H+ [cytosol] + AMP [cytosol] + PPi [cytosol] + Tetradecenoyl-CoA [cytosol] | several | 6.2.1.2, 6.2.1.3 | PVU70604.1 | -
rxn08452_c0: fatty-acid-CoA ligase (hexadecanoate transport via vectoral Co-A coupling) | ATP [cytosol] + CoA [cytosol] + H+ [extracellular space] + Palmitate [extracellular space] → 2 H+ [cytosol] + AMP [cytosol] + PPi [cytosol] + Palmitoyl-CoA [cytosol] | several | 6.2.1.2, 6.2.1.3 | PVU70604.1 | -
rxn08453_c0: fatty-acid-CoA ligase (hexadecenoate transport via vectoral Co-A coupling) | ATP [cytosol] + CoA [cytosol] + H+ [extracellular space] + hexadecenoate [extracellular space] → H+ [cytosol] + AMP [cytosol] + PPi [cytosol] + Hexadecenoyl-CoA [cytosol] | several | 6.2.1.2, 6.2.1.3 | PVU70604.1 | -
rxn08454_c0: fatty-acid-CoA ligase (octadecanoate transport via vectoral Co-A coupling) | ATP [cytosol] + CoA [cytosol] + H+ [extracellular space] + ocdca [extracellular space] → 2 H+ [cytosol] + AMP [cytosol] + PPi [cytosol] + strcoa [cytosol] | several | 6.2.1.2, 6.2.1.3 | PVU70604.1 | -
rxn08455_c0: fatty-acid-CoA ligase (octadecenoate transport via vectoral Co-A coupling) | ATP [cytosol] + CoA [cytosol] + H+ [extracellular space] + octadecenoate [extracellular space] → H+ [cytosol] + AMP [cytosol] + PPi [cytosol] + Octadecenoyl-CoA [cytosol] | several | 6.2.1.2, 6.2.1.3 | PVU70604.1 | -
rxn08456_c0: fatty-acid-CoA ligase (hexanoate transport via vectoral Co-A coupling) | ATP [cytosol] + CoA [cytosol] + H+ [extracellular space] + Hexanoate [extracellular space] → 2 H+ [cytosol] + AMP [cytosol] + PPi [cytosol] + Hexanoyl-CoA [cytosol] | several | 6.2.1.2, 6.2.1.3 | PVU70604.1 | -
rxn08457_c0: fatty-acid-CoA ligase (octanoate transport via vectoral Co-A coupling) | ATP [cytosol] + CoA [cytosol] + H+ [extracellular space] + octanoate [extracellular space] → 2 H+ [cytosol] + AMP [cytosol] + PPi [cytosol] + Octanoyl-CoA [cytosol] | several | 6.2.1.2, 6.2.1.3 | PVU70604.1 | -
rxn09444_c0: octanoyl-CoA ligase | ATP + CoA + octanoate → H+ + AMP + PPi + Octanoyl-CoA | cytosol | 6.2.1.2, 6.2.1.3 | PVU70604.1 | -
rxn09447_c0: fatty-acid--CoA ligase (octadecynoate) | ATP + CoA + octadecynoate → AMP + PPi + Octadecynoyl-CoA | cytosol | 6.2.1.2, 6.2.1.3 | PVU70604.1 | -
rxn09449_c0: acyl-coenzyme A ligase | ATP + CoA + ocdca → H+ + AMP + PPi + strcoa | cytosol | 6.2.1.2, 6.2.1.3 | PVU70604.1 | -
rxn09452_c0: acyl-coenzyme A ligase | ATP + CoA + ddca → H+ + AMP + PPi + Lauroyl-CoA | cytosol | 6.2.1.2, 6.2.1.3 | PVU70604.1 | -
rxn09453_c0: fatty-acid--CoA ligase (decanoate), peroxisomal | ATP + CoA + Decanoate → H+ + AMP + PPi + Decanoyl-CoA | cytosol | 6.2.1.2, 6.2.1.3 | PVU70604.1 | -
rxn10019_c0: fatty-acid--CoA ligase (Iso-C16:1) | ATP + CoA + Fatty acid (Iso-C16:1) ⇌ H+ + AMP + PPi + Iso-C16:1 CoA | cytosol | 6.2.1.2, 6.2.1.3 | PVU70604.1 | -
rxn10020_c0: fatty-acid--CoA ligase (anteiso-C17:1) | ATP + CoA + Fatty acid (Anteiso-C17:1) ⇌ H+ + AMP + PPi + Anteiso-C17:1 CoA | cytosol | 6.2.1.2, 6.2.1.3 | PVU70604.1 | -
rxn10021_c0: fatty-acid--CoA ligase (Iso-C17:1) | ATP + CoA + Fatty acid (Iso-C17:1) ⇌ H+ + AMP + PPi + Iso-C17:1 CoA | cytosol | 6.2.1.2, 6.2.1.3 | PVU70604.1 | -
rxn10404_c0: fatty-acid--CoA ligase (Iso-C14:0) | ATP + CoA + fa1 → AMP + PPi + Iso-C14:0 CoA | cytosol | 6.2.1.2, 6.2.1.3 | PVU70604.1 | -
rxn10405_c0: fatty-acid--CoA ligase (anteiso-C15:0) | ATP + CoA + fa4 → AMP + PPi + Anteiso-C15:0 CoA | cytosol | 6.2.1.2, 6.2.1.3 | PVU70604.1 | -
rxn10406_c0: fatty-acid--CoA ligase (Iso-C15:0) | ATP + CoA + fa3 → AMP + PPi + Iso-C15:0 CoA | cytosol | 6.2.1.2, 6.2.1.3 | PVU70604.1 | -
rxn10407_c0: fatty-acid--CoA ligase (Iso-C16:0) | ATP + CoA + fa6 → AMP + PPi + Iso-C16:0 CoA | cytosol | 6.2.1.2, 6.2.1.3 | PVU70604.1 | -
rxn10409_c0: fatty-acid--CoA ligase (Iso-C17:0) | ATP + CoA + fa11 → AMP + PPi + Iso-C17:0 CoA | cytosol | 6.2.1.2, 6.2.1.3 | PVU70604.1 | -
rxn12282_c0: acyl coa transferase (c18:1(c9)) | ATP + CoA + Oleate → H+ + AMP + PPi + cis-octadec-9-enoyl-coa | cytosol | 6.2.1.2, 6.2.1.3 | PVU70604.1 | -